AGORA2 Streptococcus agalactiae LMG 14609: Valine, leucine, and isoleucine metabolism
Organism: Streptococcus agalactiae LMG 14609
12 reactions and 4 genes.

- 3-hydroxy-2-methylpropanoate + NAD+ → 2-methyl-3-oxopropanoate + H+ + NADH in the cytosol. 3 hydroxyisobutyrate dehydrogenase (EC 1.1.1.31), encoded by SAG0135_RS19460.
- H2O + L-leucine + NAD+ ⇌ 4-methyl-2-oxopentanoate + H+ + NADH + Ammonium in the cytosol. L-leucine:NAD+ oxidoreductase(deaminating) (EC 1.4.1.9), no gene assigned.
- 4-methyl-2-oxopentanoate + CoA + NAD+ ⇌ CO2 + Isovaleryl-CoA + NADH in the cytosol. 2-oxoisovalerate dehydrogenase (acylating; 4-methyl-2-oxopentaoate) (EC 1.2.1.25), no gene assigned.
- H2O + L-isoleucine + NAD+ ⇌ 3-methyl-2-oxopentanoate + H+ + NADH + Ammonium in the cytosol. ile-L[c]:nad[c]+ oxidoreductase(deaminating) (EC 1.4.1.9), no gene assigned.
- 3-methyl-2-oxopentanoate + CoA + NAD+ → 2-methylbutanoyl-CoA(4-) + CO2 + NADH in the cytosol. 2-oxoisovalerate dehydrogenase (acylating; 3-methyl-2-oxopentanoate) (EC 1.2.1.25), no gene assigned.
- L-erythro-3-Methylmalyl-CoA ⇌ H2O + H+ + Mesaconyl-CoA in the cytosol. (2R,3S)-2-methylmalyl-CoA hydro-lyase (2-methylfumaryl-CoA-forming), encoded by WP_000667360.1.
- 2-Oxobutanoate + Hydroxy ethyl Thiamin diphosphate ⇌ (S)-2-Aceto-2-hydroxybutanoate + Thiamine diphosphate in the cytosol. (S)-2-Aceto-2-hydroxybutanoate pyruvate-lyase (carboxylating) (EC 2.2.1.6), encoded by alsS [WP_000140344.1].
- (S)-2-Aceto-2-hydroxybutanoate + H+ + NADPH ⇌ (R)-2,3-Dihydroxy-3-methylpentanoate + NADP+ in the cytosol. ketol-acid reductoisomerase (2-Acetolactate) (EC 1.1.1.86), no gene assigned.
- (R)-2,3-Dihydroxy-3-methylpentanoate → 3-methyl-2-oxopentanoate + H2O in the cytosol. Dihydroxy-acid dehydratase (2,3-dihydroxy-3-methylpentanoate) (EC 4.2.1.9), no gene assigned.
- H+ + Pyruvate + Thiamine diphosphate → CO2 + Hydroxy ethyl Thiamin diphosphate in the cytosol. pyruvatethiamin diphosphate acetaldehydetransferase (EC 2.2.1.6), encoded by SAG0135_RS22685 or alsS [WP_000140344.1].
- (S)-2-Acetolactate + Thiamine diphosphate ⇌ Hydroxy ethyl Thiamin diphosphate + Pyruvate in the cytosol. 2-Acetolactate pyruvate-lyase (carboxylating) (EC 2.2.1.6), encoded by SAG0135_RS22685 or alsS [WP_000140344.1].
- H+ + 2 Pyruvate → (S)-2-Acetolactate + CO2 in the cytosol. acetolactate synthase (EC 2.2.1.6), encoded by alsS [WP_000140344.1].